One subsystem of Leptolyngbya_sp.O-77 (paromita98/RECONSTRUCTION-OF-GENOME-SCALE-METABOLIC-MODEL), a genome-scale metabolic model of an organism or community that the file does not name: 3 reactions and 2 genes.

1. Glycolate:NAD+ oxidoreductase, EC 1.1.1.29
   NAD + Glycolate -> H+ + Glyoxalate + NADH  (cytosol)
   Genes: NZ_AP017367_1_3996775_3995198

2. D-Glycerate:NAD+ 2-oxidoreductase, EC 1.1.1.29
   NAD + Glycerate <-> H+ + NADH + Hydroxypyruvate  (cytosol)
   Genes: NZ_AP017367_1_3996775_3995198

3. D-Xylonate hydro-lyase, EC 4.2.1.82
   D-Xylonate -> H2O + 2-Dehydro-3-deoxy-D-xylonate  (cytosol)
   Genes: NZ_AP017367_1_753655_751985

Subsystem: D-xylose degradation IV